AGORA2 Escherichia coli 2730450: CoA synthesis
Organism: Escherichia coli 2730450
13 reactions and 12 genes.

1. ATP:Pantothenate 4-Phosphotransferase, EC 2.7.1.33
   ATP + pantetheine ⇌ ADP + H+ + Pantetheine 4-phosphate  (cytosol)
   Genes: 1116006.3.3359_7.peg or 1116006.3.76_7.peg

2. Phosphopantetheine Adenylyltransferase (Ec 2.7.7.3)
   ATP + H+ + Pantetheine 4-phosphate → Dephospho-CoA + Diphosphate  (cytosol)
   Genes: 1116006.3.4255_15.peg

3. Dephospho Coenzyme A Kinase, EC 2.7.1.24
   ATP + Dephospho-CoA → ADP + CoA + H+  (cytosol)
   Genes: 1116006.3.383_12.peg

4. 2 dehydropantoate formaldehyde lyase 3 methyl 2 oxobutanoate forming
   2-Dehydropantoate ⇌ 3-methyl-2-oxobutanoate + formaldehyde  (cytosol)
   Genes: EC2730450_RS23420

5. 3-methyl-2-oxobutanoate hydroxymethyltransferase, EC 2.1.2.11
   3-methyl-2-oxobutanoate + H2O + 5,10-Methylenetetrahydrofolate → 2-Dehydropantoate + 5,6,7,8-Tetrahydrofolate  (cytosol)
   Genes: 1116006.3.412.peg

6. 2-dehydropantoate 2-reductase, EC 1.1.1.169
   2-Dehydropantoate + H+ + NADPH → NADP+ + (R)-Pantoate  (cytosol)
   Genes: 1116006.3.747.peg

7. pantothenate synthase, EC 6.3.2.1
   beta-alanine + ATP + (R)-Pantoate → AMP + H+ + (R)-Pantothenate + Diphosphate  (cytosol)
   Genes: 1116006.3.411.peg

8. Pantothenate Kinase, EC 2.7.1.33
   ATP + (R)-Pantothenate → D-4-Phosphopantothenate + ADP + H+  (cytosol)
   Genes: 1116006.3.3359_7.peg or 1116006.3.76_7.peg

9. Phosphopantothenate-Cysteine Ligase, EC 6.3.2.-, 6.3.2.5
   D-4-Phosphopantothenate + ATP + L-cysteine → N-((R)-4-Phosphopantothenoyl)-L-cysteine + AMP + H+ + Diphosphate  (cytosol)
   Genes: EC2730450_RS21475

10. Phosphopantothenoylcysteine Decarboxylase, EC 4.1.1.36
   N-((R)-4-Phosphopantothenoyl)-L-cysteine + H+ → CO2 + Pantetheine 4-phosphate  (cytosol)
   Genes: 1116006.3.4260.peg

11. (R)-4-Phosphopantothenate:L-Cysteine Ligase Ec:6.3.2.5
   D-4-Phosphopantothenate + CTP + L-cysteine → N-((R)-4-Phosphopantothenoyl)-L-cysteine + CMP + H+ + Diphosphate  (cytosol)
   Genes: 1116006.3.4260.peg

12. acyl-carrier protein synthase, EC 2.7.8.7
   apoprotein + CoA → acyl carrier protein + H+ + adenosine 3,5-bismonophosphate(4-)  (cytosol)
   Genes: EC2730450_RS15140

13. [acyl-carrier-protein] phosphodiesterase, EC 3.1.4.14
   acyl carrier protein + H2O → apoprotein + H+ + Pantetheine 4-phosphate  (cytosol)
   Genes: EC2730450_RS03815

Genes: EC2730450_RS23420, EC2730450_RS15140, EC2730450_RS03815, 1116006.3.383_12.peg, 1116006.3.747.peg, 1116006.3.412.peg, 1116006.3.411.peg, 1116006.3.3359_7.peg, 1116006.3.76_7.peg, 1116006.3.4260.peg, EC2730450_RS21475, 1116006.3.4255_15.peg